One subsystem of AGORA2 Staphylococcus aureus HIF003 B2N C, a genome-scale metabolic model of Staphylococcus aureus HIF003 B2N C, version 2.01: 5 reactions and 5 genes.

- CoA + H+ + Hydroxymethylglutaryl-CoA ⇌ Acetoacetyl-CoA + Acetyl-CoA + H2O in the cytosol. Hydroxymethylglutaryl CoA synthase (EC 2.3.3.10), encoded by SW1_RS13730. MetaNetX MNXR100660.
- ATP + (R)-mevalonate → (R)-5-phosphonatomevalonate(3-) + ADP + H+ in the cytosol. Mevalonate Kinase (ATP) Cytosol, encoded by SW1_RS04380. MetaNetX MNXR3507.
- (R)-5-phosphonatomevalonate(3-) + ATP → (R)-5-Diphosphomevalonate + ADP in the cytosol. Phosphomevalonate Kinase, Cytosol, encoded by SW1_RS04390. MetaNetX MNXR69766.
- (R)-5-Diphosphomevalonate + ATP → ADP + CO2 + Isopentenyl diphosphate + phosphate in the cytosol. Diphosphomevalonate Decarboxylase, Cytosol, encoded by SW1_RS04385. MetaNetX MNXR68753.
- Isopentenyl diphosphate ⇌ Dimethylallyl diphosphate in the cytosol. Isopentenyl-Diphosphate D-Isomerase (EC 5.3.3.2), encoded by SW1_RS12740. Rhea 23287; KEGG R01123; MetaNetX MNXR100796.

Genes: SW1_RS04385, SW1_RS13730, SW1_RS12740, SW1_RS04380, SW1_RS04390

Subsystem: Squalene and cholesterol synthesis